Inositol phosphate metabolism in Escherichia coli DEC12A
Subsystem of AGORA2 Escherichia coli DEC12A, a genome-scale metabolic model of Escherichia coli DEC12A, version 2.01. It holds 9 reactions and 9 genes.

1. 1-Phosphatidyl-1D-Myo-Inositol-3, 4-Bisphosphate 4-Phosphohydrolase, EC 3.1.3.66
   H2O + 1-phosphatidyl-1D-myo-inositol 3,4-bisphosphate(5-) -> 1-phosphatidyl-1D-myo-inositol 3-phosphate(3-) + phosphate  (cytosol)
   Genes: BE86_RS01970
   Rhea 17196; KEGG R07299

2. Inositol-1, 4, 5-Trisphosphate 3-Kinase
   ATP + 1D-myo-inositol 1,4,5-trisphosphate(6-) -> ADP + H+ + 1D-myo-inositol 1,3,4,5-tetrakisphosphate(8-)  (cytosol)
   Genes: WP_000570562.1 or BE86_RS19775
   MetaNetX MNXR101564

3. Myo-Inositol 1-Phosphatase, EC 3.1.3.25
   H2O + 1D-myo-inositol 1-phosphate(2-) -> myo-inositol + phosphate  (cytosol)
   Genes: BE86_RS11080
   Rhea 27673; KEGG R01185; MetaNetX MNXR101570

4. Inositol-3, 4-Bisphosphate 4-Phosphatase, EC 3.1.3.66
   H2O + 1D-myo-Inositol 3,4-bisphosphate -> 1D-myo-inositol 3-phosphate(2-) + phosphate  (cytosol)
   Genes: BE86_RS01970
   MetaNetX MNXR100776

5. Myo-Inositol 3-Phosphatase, EC 3.1.3.25
   H2O + 1D-myo-inositol 3-phosphate(2-) -> myo-inositol + phosphate  (cytosol)
   Genes: BE86_RS11080
   Rhea 30742; KEGG R01187; MetaNetX MNXR101574

6. Myo-Inositol 4-Phosphatase, EC 3.1.3.25
   H2O + 1D-myo-inositol 4-phosphate(2-) -> myo-inositol + phosphate  (cytosol)
   Genes: BE86_RS11080
   Rhea 30738; KEGG R01186; MetaNetX MNXR101579

7. myo-Inositol-hexakisphosphate 6-phosphohydrolase
   H2O + myo-inositol hexakisphosphate(12-) <-> myo-inositol 1,3,4,5,6-pentakisphosphate(10-) + phosphate  (cytosol)
   Genes: WP_001132956.1 or BE86_RS24310

8. Phosphatidylinositol-3,4,5-trisphosphate 3-phosphohydrolase
   H2O + 1-phosphatidyl-1D-myo-inositol 3,4,5-trisphosphate(7-) <-> phosphatidylinositol 4,5-bisphosphate + phosphate  (cytosol)
   Genes: WP_000491501.1

9. ATP:1-phosphatidyl-1D-myo-inositol-4-phosphate 5-phosphotransferase
   ATP + 1-phosphatidyl-1D-myo-inositol 4-phosphate(3-) <-> ADP + H+ + phosphatidylinositol 4,5-bisphosphate  (cytosol)
   Genes: WP_000818618.1 or WP_000193393.1

Genes: BE86_RS01970, WP_000570562.1, BE86_RS19775, BE86_RS11080, WP_001132956.1, BE86_RS24310, WP_000491501.1, WP_000818618.1, WP_000193393.1